# Metabolic pathways - Acinetobacter defluvii (part 4 of 7)
KEGG pathway adv01100
Organism: Acinetobacter defluvii (Prokaryotes > Bacteria > other Gammaproteobacteria > Acinetobacter)
Projected from a reference pathway through KEGG orthologs, so not all of it need apply to this organism.

Reductive citrate cycle (Arnon-Buchanan cycle) (module M00173, partly present):
13. (3S)-Citryl-CoA <=> Oxaloacetate + Acetyl-CoA. Reaction R00354. No gene is listed for this step.

Riboflavin biosynthesis, plants and bacteria, GTP => riboflavin/FMN/FAD (module M00125, partly present):
1. GTP <=> 2,5-Diamino-6-(5-phospho-D-ribosylamino)pyrimidin-4(3H)-one. GTP + 4 H2O <=> Formate + 2,5-Diamino-6-(5-phospho-D-ribosylamino)pyrimidin-4(3H)-one + 2 Orthophosphate (R00425, EC 3.5.4.25). Catalysed by GTP cyclohydrolase II: ribA (DJ533_04770); 3,4-dihydroxy 2-butanone 4-phosphate synthase / GTP cyclohydrolase II: DJ533_18020.
2. 2,5-Diamino-6-(5-phospho-D-ribosylamino)pyrimidin-4(3H)-one <=> 5-Amino-6-(5'-phosphoribosylamino)uracil. 2,5-Diamino-6-(5-phospho-D-ribosylamino)pyrimidin-4(3H)-one + H2O <=> 5-Amino-6-(5'-phosphoribosylamino)uracil + Ammonia (R03459, EC 3.5.4.26). Catalysed by diaminohydroxyphosphoribosylaminopyrimidine deaminase / 5-amino-6-(5-phosphoribosylamino)uracil reductase: ribD (DJ533_04105).
3. 5-Amino-6-(5'-phosphoribosylamino)uracil <=> 5-Amino-6-(5'-phospho-D-ribitylamino)uracil. 5-Amino-6-(5'-phospho-D-ribitylamino)uracil + NADP+ <=> 5-Amino-6-(5'-phosphoribosylamino)uracil + NADPH + H+ (R03458, EC 1.1.1.193). Catalysed by diaminohydroxyphosphoribosylaminopyrimidine deaminase / 5-amino-6-(5-phosphoribosylamino)uracil reductase: ribD.
4. 5-Amino-6-(5'-phospho-D-ribitylamino)uracil <=> 5-Amino-6-(1-D-ribitylamino)uracil. Reaction R07280. No gene is listed for this step.
5. New starting compound: D-Ribulose 5-phosphate <=> L-3,4-Dihydroxybutan-2-one 4-phosphate. D-Ribulose 5-phosphate <=> L-3,4-Dihydroxybutan-2-one 4-phosphate + Formate (R07281, EC 4.1.99.12). Catalysed by 3,4-dihydroxy 2-butanone 4-phosphate synthase: ribB (DJ533_13765); 3,4-dihydroxy 2-butanone 4-phosphate synthase / GTP cyclohydrolase II: DJ533_18020.
6. 5-Amino-6-(1-D-ribitylamino)uracil + L-3,4-Dihydroxybutan-2-one 4-phosphate <=> 6,7-Dimethyl-8-(D-ribityl)lumazine. 5-Amino-6-(1-D-ribitylamino)uracil + L-3,4-Dihydroxybutan-2-one 4-phosphate <=> 6,7-Dimethyl-8-(D-ribityl)lumazine + 2 H2O + Orthophosphate (R04457, EC 2.5.1.78). Catalysed by 6,7-dimethyl-8-ribityllumazine synthase: ribE (DJ533_18025).
7. 6,7-Dimethyl-8-(D-ribityl)lumazine <=> Riboflavin. 2 6,7-Dimethyl-8-(D-ribityl)lumazine <=> Riboflavin + 5-Amino-6-(1-D-ribitylamino)uracil (R00066, EC 2.5.1.9). Catalysed by riboflavin synthase: DJ533_04115, DJ533_10105.
8. Riboflavin <=> FMN. ATP + Riboflavin <=> ADP + FMN (R00549, EC 2.7.1.26). Catalysed by riboflavin kinase / FMN adenylyltransferase: ribF (DJ533_18355).
9. FMN <=> FAD. ATP + FMN <=> Diphosphate + FAD (R00161, EC 2.7.7.2). Catalysed by riboflavin kinase / FMN adenylyltransferase: ribF.

Ubiquinone biosynthesis, prokaryotes, chorismate (+ polyprenyl-PP) => ubiquinol (module M00117, partly present):
1. Chorismate <=> 4-Hydroxybenzoate. 4-Hydroxybenzoate + Pyruvate <=> Chorismate (R01302, EC 4.1.3.40). Catalysed by chorismate lyase: DJ533_13570.
2. 4-Hydroxybenzoate + all-trans-Polyprenyl diphosphate <=> 4-Hydroxy-3-polyprenylbenzoate. all-trans-Polyprenyl diphosphate + 4-Hydroxybenzoate <=> 4-Hydroxy-3-polyprenylbenzoate + Diphosphate (R05000, EC 2.5.1.39). Catalysed by 4-hydroxybenzoate polyprenyltransferase: DJ533_13565.
3. 4-Hydroxy-3-polyprenylbenzoate <=> 2-Polyprenylphenol. Reaction R04985. No gene is listed for this step.
4. 2-Polyprenylphenol <=> 2-Polyprenyl-6-hydroxyphenol. 2-Polyprenylphenol + NADPH + H+ + Oxygen <=> 2-Polyprenyl-6-hydroxyphenol + NADP+ + H2O (R08768, EC 1.14.13.240). Catalysed by 2-polyprenylphenol 6-hydroxylase: DJ533_14240.
5. 2-Polyprenyl-6-hydroxyphenol <=> 2-Polyprenyl-6-methoxyphenol. 2-Polyprenyl-6-hydroxyphenol + S-Adenosyl-L-methionine <=> 2-Polyprenyl-6-methoxyphenol + S-Adenosyl-L-homocysteine (R08769, EC 2.1.1.222). Catalysed by 2-polyprenyl-6-hydroxyphenyl methylase / 3-demethylubiquinone-9 3-methyltransferase: ubiG (DJ533_18235).
6. 2-Polyprenyl-6-methoxyphenol <=> 2-Methoxy-6-all-trans-polyprenyl-1,4-benzoquinol. 2-Polyprenyl-6-methoxyphenol + Oxygen <=> 2-Methoxy-6-all-trans-polyprenyl-1,4-benzoquinol + H2O (R12658, EC 1.14.13.-). Catalysed by 2-octaprenyl-6-methoxyphenol hydroxylase: ubiH (DJ533_14245).
7. 2-Methoxy-6-all-trans-polyprenyl-1,4-benzoquinol <=> 5-Methoxy-2-methyl-3-(all-trans-polyprenyl)benzene-1,4-diol. S-Adenosyl-L-methionine + 2-Methoxy-6-all-trans-polyprenyl-1,4-benzoquinol <=> S-Adenosyl-L-homocysteine + 5-Methoxy-2-methyl-3-(all-trans-polyprenyl)benzene-1,4-diol (R09737, EC 2.1.1.201). Catalysed by demethylmenaquinone methyltransferase / 2-methoxy-6-polyprenyl-1,4-benzoquinol methylase: ubiE (DJ533_04485).
8. 5-Methoxy-2-methyl-3-(all-trans-polyprenyl)benzene-1,4-diol <=> 3-Demethylubiquinol. 5-Methoxy-2-methyl-3-(all-trans-polyprenyl)benzene-1,4-diol + Reduced acceptor + Oxygen <=> 3-Demethylubiquinol + Acceptor + H2O (R12067, EC 1.14.99.60). Catalysed by 3-demethoxyubiquinol 3-hydroxylase: coq7 (DJ533_08010).
9. 3-Demethylubiquinol <=> Ubiquinol. S-Adenosyl-L-methionine + 3-Demethylubiquinol <=> S-Adenosyl-L-homocysteine + Ubiquinol (R12657, EC 2.1.1.64). Catalysed by 2-polyprenyl-6-hydroxyphenyl methylase / 3-demethylubiquinone-9 3-methyltransferase: ubiG.

C5 isoprenoid biosynthesis, non-mevalonate pathway (module M00096, partly present):
1. D-Glyceraldehyde 3-phosphate + Pyruvate <=> 1-Deoxy-D-xylulose 5-phosphate. Pyruvate + D-Glyceraldehyde 3-phosphate <=> 1-Deoxy-D-xylulose 5-phosphate + CO2 (R05636, EC 2.2.1.7). Catalysed by 1-deoxy-D-xylulose-5-phosphate synthase: DJ533_04775.
2. 1-Deoxy-D-xylulose 5-phosphate <=> 2-C-Methyl-D-erythritol 4-phosphate. 2-C-Methyl-D-erythritol 4-phosphate + NADP+ <=> 1-Deoxy-D-xylulose 5-phosphate + NADPH + H+ (R05688, EC 1.1.1.267). Catalysed by 1-deoxy-D-xylulose-5-phosphate reductoisomerase: DJ533_08510.
3. 2-C-Methyl-D-erythritol 4-phosphate <=> 4-(Cytidine 5'-diphospho)-2-C-methyl-D-erythritol. 2-C-Methyl-D-erythritol 4-phosphate + CTP <=> 4-(Cytidine 5'-diphospho)-2-C-methyl-D-erythritol + Diphosphate (R05633, EC 2.7.7.60). Catalysed by 2-C-methyl-D-erythritol 4-phosphate cytidylyltransferase: DJ533_10285.
4. 4-(Cytidine 5'-diphospho)-2-C-methyl-D-erythritol <=> 2-Phospho-4-(cytidine 5'-diphospho)-2-C-methyl-D-erythritol. 4-(Cytidine 5'-diphospho)-2-C-methyl-D-erythritol + ATP <=> 2-Phospho-4-(cytidine 5'-diphospho)-2-C-methyl-D-erythritol + ADP (R05634, EC 2.7.1.148). Catalysed by 4-diphosphocytidyl-2-C-methyl-D-erythritol kinase: ispE (DJ533_06585).
5. 2-Phospho-4-(cytidine 5'-diphospho)-2-C-methyl-D-erythritol <=> 2-C-Methyl-D-erythritol 2,4-cyclodiphosphate. 2-Phospho-4-(cytidine 5'-diphospho)-2-C-methyl-D-erythritol <=> 2-C-Methyl-D-erythritol 2,4-cyclodiphosphate + CMP (R05637, EC 4.6.1.12). Catalysed by 2-C-methyl-D-erythritol 2,4-cyclodiphosphate synthase: ispF (DJ533_11175).
6. 2-C-Methyl-D-erythritol 2,4-cyclodiphosphate <=> 1-Hydroxy-2-methyl-2-butenyl 4-diphosphate. 2-C-Methyl-D-erythritol 2,4-cyclodiphosphate + 2 Reduced ferredoxin <=> 1-Hydroxy-2-methyl-2-butenyl 4-diphosphate + H2O + 2 Oxidized ferredoxin (R08689, EC 1.17.7.1). Catalysed by (E)-4-hydroxy-3-methylbut-2-enyl-diphosphate synthase: ispG (DJ533_15570). Alternatively: 1-Hydroxy-2-methyl-2-butenyl 4-diphosphate + H2O + Oxidized flavodoxin <=> 2-C-Methyl-D-erythritol 2,4-cyclodiphosphate + Reduced flavodoxin (R10859, EC 1.17.7.3). Catalysed by (E)-4-hydroxy-3-methylbut-2-enyl-diphosphate synthase: ispG.
7. 1-Hydroxy-2-methyl-2-butenyl 4-diphosphate <=> Isopentenyl diphosphate. 1-Hydroxy-2-methyl-2-butenyl 4-diphosphate + 2 Reduced ferredoxin + 2 H+ <=> Isopentenyl diphosphate + 2 Oxidized ferredoxin + H2O (R05884, EC 1.17.7.4). Catalysed by 4-hydroxy-3-methylbut-2-en-1-yl diphosphate reductase: ispH (DJ533_17305).
8. Isopentenyl diphosphate <=> Dimethylallyl diphosphate. Reaction R01123. No gene is listed for this step.

Pentose phosphate pathway (Pentose phosphate cycle) (module M00004, partly present):
1. beta-D-Glucose 6-phosphate <=> D-Glucono-1,5-lactone 6-phosphate. Reaction R02736 or R10907. No gene is listed for this step.
2. D-Glucono-1,5-lactone 6-phosphate <=> 6-Phospho-D-gluconate. Reaction R02035. No gene is listed for this step.
3. 6-Phospho-D-gluconate <=> D-Ribulose 5-phosphate. Reaction R01528 or R10221. No gene is listed for this step.
4. D-Ribulose 5-phosphate <=> D-Xylulose 5-phosphate. Reaction R01529 (DJ533_15105), as in step 4 of module M00007.
5. From the product of step 3: D-Ribulose 5-phosphate <=> D-Ribose 5-phosphate. Reaction R01056 (rpiA), as in step 5 of module M00007.
6. D-Ribose 5-phosphate + D-Xylulose 5-phosphate <=> Sedoheptulose 7-phosphate + D-Glyceraldehyde 3-phosphate. Reaction R01641 (tkt), as in step 3 of module M00007.
7. Sedoheptulose 7-phosphate + D-Glyceraldehyde 3-phosphate <=> D-Erythrose 4-phosphate + D-Fructose 6-phosphate. Reaction R08575 (tal), as in step 2 of module M00007.
8. D-Erythrose 4-phosphate + D-Xylulose 5-phosphate <=> D-Fructose 6-phosphate + D-Glyceraldehyde 3-phosphate. Reaction R01067 (tkt), as in step 1 of module M00007.
9. D-Fructose 6-phosphate <=> alpha-D-Glucose 6-phosphate. alpha-D-Glucose 6-phosphate <=> D-Fructose 6-phosphate (R13199, EC 5.3.1.9). Catalysed by glucose-6-phosphate isomerase: DJ533_18065.
10. alpha-D-Glucose 6-phosphate <=> beta-D-Glucose 6-phosphate (R02739, EC 5.3.1.9). Catalysed by glucose-6-phosphate isomerase: DJ533_18065.

Cobalamin biosynthesis, cobyrinate a,c-diamide => cobalamin (module M00122, partly present):
1. Cob(II)yrinate a,c diamide <=> Adenosyl cobyrinate a,c diamide. 2 ATP + 2 Cob(II)yrinate a,c diamide + [Reduced NADPH---hemoprotein reductase] <=> 2 Triphosphate + 2 Adenosyl cobyrinate a,c diamide + [Oxidized NADPH---hemoprotein reductase] (R12184, EC 2.5.1.17). Catalysed by cob(I)alamin adenosyltransferase: DJ533_05470.
2. Adenosyl cobyrinate a,c diamide <=> Adenosyl cobyrinate hexaamide. Reaction R05225. No gene is listed for this step.
3. Adenosyl cobyrinate hexaamide <=> Adenosyl cobinamide. Reaction R07302. No gene is listed for this step.
4. Adenosyl cobinamide <=> Adenosyl cobinamide phosphate. Adenosyl cobinamide + ATP <=> Adenosyl cobinamide phosphate + ADP (R05221, EC 2.7.1.156). Catalysed by adenosylcobinamide kinase / adenosylcobinamide-phosphate guanylyltransferase: cobU (DJ533_09225). Alternatively: Adenosyl cobinamide + GTP <=> Adenosyl cobinamide phosphate + GDP (R06558, EC 2.7.1.156). Catalysed by adenosylcobinamide kinase / adenosylcobinamide-phosphate guanylyltransferase: cobU.
5. Adenosyl cobinamide phosphate <=> Adenosine-GDP-cobinamide. Adenosyl cobinamide phosphate + GTP <=> Adenosine-GDP-cobinamide + Diphosphate (R05222, EC 2.7.7.62). Catalysed by adenosylcobinamide kinase / adenosylcobinamide-phosphate guanylyltransferase: cobU.
6. New starting compound: Dimethylbenzimidazole <=> N1-(5-Phospho-alpha-D-ribosyl)-5,6-dimethylbenzimidazole. Nicotinate D-ribonucleotide + Dimethylbenzimidazole <=> Nicotinate + N1-(5-Phospho-alpha-D-ribosyl)-5,6-dimethylbenzimidazole + H+ (R04148, EC 2.4.2.21). Catalysed by nicotinate-nucleotide--dimethylbenzimidazole phosphoribosyltransferase: cobT (DJ533_09230).
7. N1-(5-Phospho-alpha-D-ribosyl)-5,6-dimethylbenzimidazole <=> alpha-Ribazole. N1-(5-Phospho-alpha-D-ribosyl)-5,6-dimethylbenzimidazole + H2O <=> alpha-Ribazole + Orthophosphate (R04594, EC 3.1.3.73). Catalysed by alpha-ribazole phosphatase: DJ533_09235.
8. Adenosine-GDP-cobinamide + alpha-Ribazole <=> Cobamide coenzyme. Cobamide coenzyme + GMP <=> Adenosine-GDP-cobinamide + alpha-Ribazole (R05223, EC 2.7.8.26). Catalysed by adenosylcobinamide-GDP ribazoletransferase: DJ533_09240.

Formaldehyde assimilation, serine pathway (module M00346, partly present):
1. Glycine <=> L-Serine. 5,10-Methylenetetrahydrofolate + Glycine + H2O <=> Tetrahydrofolate + L-Serine (R00945, EC 2.1.2.1). Catalysed by glycine hydroxymethyltransferase: DJ533_13355.
2. L-Serine <=> Hydroxypyruvate. Reaction R00588. No gene is listed for this step.
3. Hydroxypyruvate <=> D-Glycerate. D-Glycerate + NAD+ <=> Hydroxypyruvate + NADH + H+ (R01388, EC 1.1.1.29, 1.1.1.81). Catalysed by glycerate dehydrogenase: DJ533_17090; glyoxylate/hydroxypyruvate/2-ketogluconate reductase: DJ533_11740.
4. D-Glycerate <=> 2-Phospho-D-glycerate. D-Glycerate + ATP <=> 2-Phospho-D-glycerate + ADP (R08572, EC 2.7.1.165). Catalysed by glycerate 2-kinase: DJ533_16635.
5. 2-Phospho-D-glycerate <=> Phosphoenolpyruvate. Reaction R00658 (DJ533_10295), as in step 2 of module M00003.
6. Phosphoenolpyruvate <=> Oxaloacetate. Reaction R00345 (DJ533_18325), as in step 3 of module M00173.
7. Oxaloacetate <=> (S)-Malate. Reaction R00342 (DJ533_05255), as in step 10 of module M00009.
8. (S)-Malate <=> L-Malyl-CoA. Reaction R01256. No gene is listed for this step.
9. L-Malyl-CoA <=> Glyoxylate. Reaction R00473. No gene is listed for this step.
10. Glyoxylate <=> Glycine. Reaction R00588. No gene is listed for this step.

De novo pyrimidine biosynthesis, glutamine (+ PRPP) => UMP (module M00051, partly present):
1. L-Glutamine <=> Carbamoyl phosphate. 2 ATP + L-Glutamine + HCO3- + H2O <=> 2 ADP + Orthophosphate + L-Glutamate + Carbamoyl phosphate (R00575, EC 6.3.5.5). Catalysed by carbamoyl-phosphate synthase large subunit: carB (DJ533_14205); carbamoyl-phosphate synthase small subunit: carA (DJ533_14200).
2. Carbamoyl phosphate <=> N-Carbamoyl-L-aspartate. Carbamoyl phosphate + L-Aspartate <=> Orthophosphate + N-Carbamoyl-L-aspartate (R01397, EC 2.1.3.2). Catalysed by aspartate carbamoyltransferase catalytic subunit: DJ533_08680.
3. N-Carbamoyl-L-aspartate <=> (S)-Dihydroorotate. (S)-Dihydroorotate + H2O <=> N-Carbamoyl-L-aspartate (R01993, EC 3.5.2.3). Catalysed by dihydroorotase: pyrC (DJ533_07840), DJ533_08685.
4. (S)-Dihydroorotate <=> Orotate. (S)-Dihydroorotate + Quinone <=> Orotate + Hydroquinone (R01868, EC 1.3.5.2). Catalysed by dihydroorotate dehydrogenase: DJ533_11765.
5. Orotate + 5-Phospho-alpha-D-ribose 1-diphosphate <=> Orotidine 5'-phosphate. Orotidine 5'-phosphate + Diphosphate <=> Orotate + 5-Phospho-alpha-D-ribose 1-diphosphate (R01870, EC 2.4.2.10). Catalysed by orotate phosphoribosyltransferase: pyrE (DJ533_03150).
6. Orotidine 5'-phosphate <=> UMP. Orotidine 5'-phosphate <=> UMP + CO2 (R00965, EC 4.1.1.23). Catalysed by orotidine-5'-phosphate decarboxylase: pyrF (DJ533_11440).

Leucine degradation, leucine => acetoacetate + acetyl-CoA (module M00036, partly present):
1. L-Leucine <=> 4-Methyl-2-oxopentanoate. L-Leucine + 2-Oxoglutarate <=> 4-Methyl-2-oxopentanoate + L-Glutamate (R01090, EC 2.6.1.42). Catalysed by branched-chain amino acid aminotransferase: DJ533_05570.
2. 4-Methyl-2-oxopentanoate + Enzyme N6-(lipoyl)lysine => [Dihydrolipoyllysine-residue (2-methylpropanoyl)transferase] S-(3-methylbutanoyl)dihydrolipoyllysine. Reaction R07601 then R07602. No gene is listed for this step.
3. [Dihydrolipoyllysine-residue (2-methylpropanoyl)transferase] S-(3-methylbutanoyl)dihydrolipoyllysine <=> 3-Methylbutanoyl-CoA + Enzyme N6-(dihydrolipoyl)lysine. Reaction R04097. No gene is listed for this step.
4. Enzyme N6-(dihydrolipoyl)lysine <=> Enzyme N6-(lipoyl)lysine. Reaction R07618 (lpdA, DJ533_15925), as in step 6 of module M00009.
5. From the product of step 3: 3-Methylbutanoyl-CoA <=> 3-Methylcrotonyl-CoA. 3-Methylbutanoyl-CoA + FAD <=> 3-Methylcrotonyl-CoA + FADH2 (R04095, EC 1.3.8.4, 1.3.8.7). Catalysed by acyl-CoA dehydrogenase: DJ533_05330, DJ533_09810, DJ533_11110; isovaleryl-CoA dehydrogenase: DJ533_08995.
6. 3-Methylcrotonyl-CoA <=> 3-Methylglutaconyl-CoA. ATP + 3-Methylcrotonyl-CoA + HCO3- <=> ADP + Orthophosphate + 3-Methylglutaconyl-CoA (R04138, EC 6.4.1.4). Catalysed by 3-methylcrotonyl-CoA carboxylase alpha subunit: DJ533_08980; 3-methylcrotonyl-CoA carboxylase beta subunit: DJ533_08990.
7. 3-Methylglutaconyl-CoA <=> (S)-3-Hydroxy-3-methylglutaryl-CoA. (S)-3-Hydroxy-3-methylglutaryl-CoA <=> 3-Methylglutaconyl-CoA + H2O (R02085, EC 4.2.1.18). Catalysed by methylglutaconyl-CoA hydratase: DJ533_08985.
8. (S)-3-Hydroxy-3-methylglutaryl-CoA <=> Acetoacetate. (S)-3-Hydroxy-3-methylglutaryl-CoA <=> Acetyl-CoA + Acetoacetate (R01360, EC 4.1.3.4). Catalysed by hydroxymethylglutaryl-CoA lyase: DJ533_08975.

Pyridoxal phosphate biosynthesis, erythrose-4P => pyridoxal-P (module M00124, partly present):
1. D-Erythrose 4-phosphate <=> 4-Phospho-D-erythronate. Reaction R01825. No gene is listed for this step.
2. 4-Phospho-D-erythronate <=> 2-Oxo-3-hydroxy-4-phosphobutanoate. 4-Phospho-D-erythronate + NAD+ <=> 2-Oxo-3-hydroxy-4-phosphobutanoate + NADH + H+ (R04210, EC 1.1.1.290). Catalysed by erythronate-4-phosphate dehydrogenase: DJ533_07815.
3. 2-Oxo-3-hydroxy-4-phosphobutanoate <=> O-Phospho-4-hydroxy-L-threonine. O-Phospho-4-hydroxy-L-threonine + 2-Oxoglutarate <=> 2-Oxo-3-hydroxy-4-phosphobutanoate + L-Glutamate (R05085, EC 2.6.1.52). Catalysed by phosphoserine aminotransferase: serC.
4. O-Phospho-4-hydroxy-L-threonine <=> 2-Amino-3-oxo-4-phosphonooxybutyrate. O-Phospho-4-hydroxy-L-threonine + NAD+ <=> 2-Amino-3-oxo-4-phosphonooxybutyrate + NADH + H+ (R05681, EC 1.1.1.262). Catalysed by 4-hydroxythreonine-4-phosphate dehydrogenase: pdxA (DJ533_05430).
5. 2-Amino-3-oxo-4-phosphonooxybutyrate <=> 3-Amino-2-oxopropyl phosphate. 2-Amino-3-oxo-4-phosphonooxybutyrate <=> 3-Amino-2-oxopropyl phosphate + CO2 (R07406, EC 1.1.1.262). Catalysed by 4-hydroxythreonine-4-phosphate dehydrogenase: pdxA.
6. 3-Amino-2-oxopropyl phosphate <=> Pyridoxine phosphate. 3-Amino-2-oxopropyl phosphate + 1-Deoxy-D-xylulose 5-phosphate <=> Pyridoxine phosphate + Orthophosphate + 2 H2O (R05838, EC 2.6.99.2). Catalysed by pyridoxine 5-phosphate synthase: pdxJ (DJ533_13140).
7. Pyridoxine phosphate <=> Pyridoxal phosphate. Pyridoxine phosphate + Oxygen <=> Hydrogen peroxide + Pyridoxal phosphate (R00278, EC 1.4.3.5). Catalysed by pyridoxamine 5'-phosphate oxidase: pdxH (DJ533_03090).

Trans-cinnamate degradation, trans-cinnamate => acetyl-CoA (module M00545, partly present):
1. trans-Cinnamate <=> cis-3-(3-Carboxyethenyl)-3,5-cyclohexadiene-1,2-diol. trans-Cinnamate + Oxygen + NADH + H+ <=> cis-3-(3-Carboxyethenyl)-3,5-cyclohexadiene-1,2-diol + NAD+ (R06783, EC 1.14.12.19). Catalysed by 3-phenylpropionate/trans-cinnamate dioxygenase ferredoxin reductase component: DJ533_16905; 3-phenylpropionate/trans-cinnamate dioxygenase subunit alpha: DJ533_16930; 3-phenylpropionate/trans-cinnamate dioxygenase subunit beta: DJ533_16925; 3-phenylpropionate/trans-cinnamate dioxygenase ferredoxin component: DJ533_16920.
2. cis-3-(3-Carboxyethenyl)-3,5-cyclohexadiene-1,2-diol <=> trans-2,3-Dihydroxycinnamate. cis-3-(3-Carboxyethenyl)-3,5-cyclohexadiene-1,2-diol + NAD+ <=> trans-2,3-Dihydroxycinnamate + NADH + H+ (R06785, EC 1.3.1.87). Catalysed by 2,3-dihydroxy-2,3-dihydrophenylpropionate dehydrogenase: hcaB (DJ533_16915).
3. From the substrate of step 1: trans-Cinnamate <=> trans-3-Hydroxycinnamate. Reaction R06781. No gene is listed for this step.
4. trans-3-Hydroxycinnamate <=> trans-2,3-Dihydroxycinnamate. Reaction R06787. No gene is listed for this step.
5. trans-2,3-Dihydroxycinnamate <=> 2-Hydroxy-6-ketononatrienedioate. trans-2,3-Dihydroxycinnamate + Oxygen <=> 2-Hydroxy-6-ketononatrienedioate (R06788, EC 1.13.11.16). Catalysed by 2,3-dihydroxyphenylpropionate 1,2-dioxygenase: DJ533_16910.
6. 2-Hydroxy-6-ketononatrienedioate <=> 2-Hydroxy-2,4-pentadienoate. Reaction R06789. No gene is listed for this step.
7. 2-Hydroxy-2,4-pentadienoate <=> 4-Hydroxy-2-oxopentanoate. Reaction R02601 (DJ533_01790, mhpD), as in step 5 of module M00569.
8. 4-Hydroxy-2-oxopentanoate <=> Acetaldehyde. Reaction R00750 (dmpG), as in step 6 of module M00569.
9. Acetaldehyde <=> Acetyl-CoA. Reaction R00228 (DJ533_01785, DJ533_16965), as in step 7 of module M00569.

Thiamine biosynthesis, prokaryotes, AIR (+ DXP/glycine) => TMP/TPP (module M00895, partly present):
1. Sulfur-carrier protein <=> Adenylyl-[sulfur-carrier protein]. Reaction R07459. No gene is listed for this step.
2. Adenylyl-[sulfur-carrier protein] <=> Thiocarboxy-[sulfur-carrier protein]. Reaction R07461. No gene is listed for this step.
3. New starting compound: Glycine <=> Iminoglycine. Glycine + Oxygen <=> Iminoglycine + Hydrogen peroxide (R07463, EC 1.4.3.19). Catalysed by glycine oxidase: thiO (DJ533_15030).
4. 1-Deoxy-D-xylulose 5-phosphate + Iminoglycine + Thiocarboxy-[sulfur-carrier protein] <=> 2-[(2R,5Z)-2-Carboxy-4-methylthiazol-5(2H)-ylidene]ethyl phosphate. 1-Deoxy-D-xylulose 5-phosphate + Iminoglycine + Thiocarboxy-[sulfur-carrier protein] <=> 2-[(2R,5Z)-2-Carboxy-4-methylthiazol-5(2H)-ylidene]ethyl phosphate + Sulfur-carrier protein + 2 H2O (R10247, EC 2.8.1.10). Catalysed by thiazole synthase: DJ533_08155.
5. 2-[(2R,5Z)-2-Carboxy-4-methylthiazol-5(2H)-ylidene]ethyl phosphate <=> 2-(2-Carboxy-4-methylthiazol-5-yl)ethyl phosphate. Reaction R09977. No gene is listed for this step.
6. New starting compound: Aminoimidazole ribotide <=> 4-Amino-2-methyl-5-(phosphooxymethyl)pyrimidine. Aminoimidazole ribotide + S-Adenosyl-L-methionine <=> 4-Amino-2-methyl-5-(phosphooxymethyl)pyrimidine + 5'-Deoxyadenosine + L-Methionine + Formate + CO (R03472, EC 4.1.99.17). Catalysed by phosphomethylpyrimidine synthase: thiC (DJ533_04260).
7. 4-Amino-2-methyl-5-(phosphooxymethyl)pyrimidine <=> 4-Amino-5-hydroxymethyl-2-methylpyrimidine diphosphate. Reaction R04509 (DJ533_15060), as in step 3 of module M00899.
8. 4-Amino-5-hydroxymethyl-2-methylpyrimidine diphosphate + 2-(2-Carboxy-4-methylthiazol-5-yl)ethyl phosphate <=> Thiamin monophosphate. 4-Amino-5-hydroxymethyl-2-methylpyrimidine diphosphate + 2-(2-Carboxy-4-methylthiazol-5-yl)ethyl phosphate <=> Thiamin monophosphate + Diphosphate + CO2 (R10712, EC 2.5.1.3). Catalysed by thiamine-phosphate pyrophosphorylase: thiE.
9. Thiamin monophosphate <=> Thiamin diphosphate. ATP + Thiamin monophosphate <=> ADP + Thiamin diphosphate (R00617, EC 2.7.4.16). Catalysed by thiamine-monophosphate kinase: thiL (DJ533_18035).

NAD biosynthesis, aspartate => quinolinate => NAD (module M00115, partly present):
1. L-Aspartate <=> Iminoaspartate. L-Aspartate + Oxygen <=> Iminoaspartate + Hydrogen peroxide (R00481, EC 1.4.3.16). Catalysed by L-aspartate oxidase: nadB (DJ533_13665).
2. Iminoaspartate <=> Quinolinate. Quinolinate + 2 H2O + Orthophosphate <=> Iminoaspartate + Glycerone phosphate (R04292, EC 2.5.1.72). Catalysed by quinolinate synthase: nadA (DJ533_05880).
3. Quinolinate <=> Nicotinate D-ribonucleotide. Nicotinate D-ribonucleotide + Diphosphate + CO2 <=> Quinolinate + 5-Phospho-alpha-D-ribose 1-diphosphate (R03348, EC 2.4.2.19). Catalysed by nicotinate-nucleotide pyrophosphorylase (carboxylating): DJ533_18190.
4. Nicotinate D-ribonucleotide <=> Deamino-NAD+. Reaction R03005. No gene is listed for this step.
5. Deamino-NAD+ <=> NAD+. ATP + Deamino-NAD+ + L-Glutamine + H2O <=> AMP + Diphosphate + NAD+ + L-Glutamate (R00257, EC 6.3.5.1). Catalysed by NAD+ synthase (glutamine-hydrolysing): DJ533_06655.

Pantothenate biosynthesis, valine/L-aspartate => pantothenate (module M00119, partly present):
1. L-Valine <=> 3-Methyl-2-oxobutanoic acid. Reaction R01214 (DJ533_05570), as in step 5 of module M00019.
2. 3-Methyl-2-oxobutanoic acid <=> 2-Dehydropantoate. 5,10-Methylenetetrahydrofolate + 3-Methyl-2-oxobutanoic acid + H2O <=> Tetrahydrofolate + 2-Dehydropantoate (R01226, EC 2.1.2.11). Catalysed by 3-methyl-2-oxobutanoate hydroxymethyltransferase: panB (DJ533_15760).
3. 2-Dehydropantoate <=> (R)-Pantoate. Reaction R02472. No gene is listed for this step.
4. New starting compound: L-Aspartate <=> beta-Alanine. L-Aspartate <=> beta-Alanine + CO2 (R00489, EC 4.1.1.11). Catalysed by aspartate 1-decarboxylase: DJ533_06545.
5. (R)-Pantoate + beta-Alanine <=> Pantothenate. ATP + (R)-Pantoate + beta-Alanine <=> AMP + Diphosphate + Pantothenate (R02473, EC 6.3.2.1). Catalysed by pantoate--beta-alanine ligase: DJ533_15755.

Adenine ribonucleotide degradation, AMP => Urate (module M00958, partly present):
1. AMP <=> IMP. Reaction R00181. No gene is listed for this step.
2. IMP <=> Inosine. IMP + H2O <=> Inosine + Orthophosphate (R01126, EC 3.1.3.5, 3.1.3.-). Catalysed by 5'-nucleotidase: DJ533_13550; 5'/3'-nucleotidase: surE (DJ533_06935); 5'-nucleotidase / UDP-sugar diphosphatase: DJ533_02580; GMP/IMP 5'-nucleotidase: DJ533_11695.
3. From the substrate of step 1: AMP <=> Adenosine. AMP + H2O <=> Adenosine + Orthophosphate (R00183, EC 3.1.3.5). Catalysed by 5'-nucleotidase: DJ533_13550; 5'/3'-nucleotidase: surE; 5'-nucleotidase / UDP-sugar diphosphatase: DJ533_02580.
4. Adenosine <=> Inosine. Adenosine + H2O <=> Inosine + Ammonia (R01560, EC 3.5.4.4). Catalysed by purine-nucleoside/S-methyl-5'-thioadenosine phosphorylase / adenosine deaminase: pgeF (DJ533_06625).
5. Inosine <=> Hypoxanthine. Inosine + Orthophosphate <=> Hypoxanthine + alpha-D-Ribose 1-phosphate (R01863, EC 2.4.2.1). Catalysed by purine-nucleoside/S-methyl-5'-thioadenosine phosphorylase / adenosine deaminase: pgeF; purine/pyrimidine-nucleoside phosphorylase: DJ533_17455.
6. Hypoxanthine <=> Xanthine. Reaction R01768 or R01769. No gene is listed for this step.
7. Xanthine <=> Urate. Reaction R02103 or R02107. No gene is listed for this step.

Tyrosine biosynthesis, chorismate => HPP => tyrosine (module M00025, partly present):
1. Chorismate <=> Prephenate. Reaction R01715 (pheA), as in step 1 of module M00024.
2. Prephenate <=> 3-(4-Hydroxyphenyl)pyruvate. Prephenate + NAD+ <=> 3-(4-Hydroxyphenyl)pyruvate + CO2 + NADH + H+ (R01728, EC 1.3.1.12). Catalysed by cyclohexadieny/prephenate dehydrogenase / 3-phosphoshikimate 1-carboxyvinyltransferase: DJ533_08925.
3. 3-(4-Hydroxyphenyl)pyruvate <=> L-Tyrosine. L-Tyrosine + 2-Oxoglutarate <=> 3-(4-Hydroxyphenyl)pyruvate + L-Glutamate (R00734, EC 2.6.1.1, 2.6.1.57, 2.6.1.9). Catalysed by aspartate aminotransferase: DJ533_07680; histidinol-phosphate aminotransferase: DJ533_06000; aromatic-amino-acid transaminase: DJ533_09105.

C1-unit interconversion, prokaryotes (module M00140, partly present):
1. Tetrahydrofolate <=> 5,10-Methylenetetrahydrofolate. Reaction R00945 (DJ533_13355), as in step 1 of module M00346.
2. 5,10-Methylenetetrahydrofolate <=> 5,10-Methenyltetrahydrofolate. 5,10-Methylenetetrahydrofolate + NADP+ <=> 5,10-Methenyltetrahydrofolate + NADPH (R01220, EC 1.5.1.5). Catalysed by methylenetetrahydrofolate dehydrogenase (NADP+) / methenyltetrahydrofolate cyclohydrolase: folD (DJ533_14135).
3. 5,10-Methenyltetrahydrofolate <=> 10-Formyltetrahydrofolate. 5,10-Methenyltetrahydrofolate + H2O <=> 10-Formyltetrahydrofolate + H+ (R01655, EC 3.5.4.9). Catalysed by methylenetetrahydrofolate dehydrogenase (NADP+) / methenyltetrahydrofolate cyclohydrolase: folD.
4. 10-Formyltetrahydrofolate <=> Tetrahydrofolate. Reaction R00943. No gene is listed for this step.

Assimilatory sulfate reduction, sulfate => H2S (module M00176, partly present):
1. Sulfate <=> Adenylyl sulfate. ATP + Sulfate <=> Diphosphate + Adenylyl sulfate (R00529, EC 2.7.7.4). Catalysed by sulfate adenylyltransferase subunit 1: cysN (DJ533_06860); sulfate adenylyltransferase subunit 2: cysD (DJ533_06855).
2. Adenylyl sulfate <=> 3'-Phosphoadenylyl sulfate. Reaction R00509. No gene is listed for this step.
3. 3'-Phosphoadenylyl sulfate <=> Sulfite. Thioredoxin + 3'-Phosphoadenylyl sulfate <=> Thioredoxin disulfide + Sulfite + Adenosine 3',5'-bisphosphate (R02021, EC 1.8.4.8). Catalysed by phosphoadenosine phosphosulfate reductase: DJ533_13195.
4. Sulfite <=> Hydrogen sulfide. Hydrogen sulfide + 3 NADP+ + 3 H2O <=> Sulfite + 3 NADPH + 3 H+ (R00858, EC 1.8.1.2). Catalysed by sulfite reductase (NADPH) flavoprotein alpha-component: DJ533_06745; sulfite reductase (NADPH) hemoprotein beta-component: DJ533_05505.

Isoleucine biosynthesis, pyruvate => 2-oxobutanoate (module M00535, partly present):
1. Pyruvate <=> (R)-2-Methylmalate. Reaction R07399. No gene is listed for this step.
2. (R)-2-Methylmalate <=> 2-Methylmaleate. (R)-2-Methylmalate <=> 2-Methylmaleate + H2O (R03896, EC 4.2.1.35). Catalysed by 3-isopropylmalate/(R)-2-methylmalate dehydratase large subunit: leuC; 3-isopropylmalate/(R)-2-methylmalate dehydratase small subunit: leuD.
3. 2-Methylmaleate <=> D-erythro-3-Methylmalate. 2-Methylmaleate + H2O <=> D-erythro-3-Methylmalate (R03898, EC 4.2.1.35). Catalysed by 3-isopropylmalate/(R)-2-methylmalate dehydratase large subunit: leuC; 3-isopropylmalate/(R)-2-methylmalate dehydratase small subunit: leuD.
4. D-erythro-3-Methylmalate <=> 2-Oxobutanoate. 2-Oxobutanoate + CO2 + NADH + H+ <=> D-erythro-3-Methylmalate + NAD+ (R00994, EC 1.1.1.85). Catalysed by 3-isopropylmalate dehydrogenase: leuB.

Fatty acid biosynthesis, initiation (module M00082, partly present):
1. Acetyl-CoA <=> Malonyl-CoA. ATP + Acetyl-CoA + HCO3- <=> ADP + Orthophosphate + Malonyl-CoA (R00742, EC 6.4.1.2). Catalysed by acetyl-CoA carboxylase, biotin carboxylase subunit: accC (DJ533_09380); acetyl-CoA carboxylase carboxyl transferase subunit alpha: DJ533_16025; acetyl-CoA carboxylase carboxyl transferase subunit beta: DJ533_05835; acetyl-CoA carboxylase biotin carboxyl carrier protein: accB (DJ533_09375).
2. Malonyl-CoA <=> Malonyl-[acyl-carrier protein]. Malonyl-CoA + Acyl-carrier protein <=> CoA + Malonyl-[acyl-carrier protein] (R01626, EC 2.3.1.39). Catalysed by [acyl-carrier-protein] S-malonyltransferase: fabD (DJ533_14785).
3. From the substrate of step 1: Acetyl-CoA <=> Acetyl-[acyl-carrier protein]. Reaction R01624. No gene is listed for this step.
4. Acetyl-[acyl-carrier protein] + Malonyl-[acyl-carrier protein] <=> Acetoacetyl-[acp]. Reaction R04355 (DJ533_15370, DJ533_15475, DJ533_15460), as in step 1 of module M00083.

Guanine ribonucleotide degradation, GMP => Urate (module M00959, partly present):
1. GMP <=> Guanosine. GMP + H2O <=> Guanosine + Orthophosphate (R01227, EC 3.1.3.5, 3.1.3.-). Catalysed by 5'-nucleotidase: DJ533_13550; 5'/3'-nucleotidase: surE; 5'-nucleotidase / UDP-sugar diphosphatase: DJ533_02580; GMP/IMP 5'-nucleotidase: DJ533_11695.
2. Guanosine <=> Guanine. Guanosine + Orthophosphate <=> Guanine + alpha-D-Ribose 1-phosphate (R02147, EC 2.4.2.1). Catalysed by purine-nucleoside/S-methyl-5'-thioadenosine phosphorylase / adenosine deaminase: pgeF; purine/pyrimidine-nucleoside phosphorylase: DJ533_17455.
3. Guanine <=> Xanthine. Guanine + H2O <=> Xanthine + Ammonia (R01676, EC 3.5.4.3). Catalysed by guanine deaminase: guaD (DJ533_18535).
4. Xanthine <=> Urate. Reaction R02103 or R02107. No gene is listed for this step.

C10-C20 isoprenoid biosynthesis, bacteria (module M00364, partly present):
1. Dimethylallyl diphosphate + Isopentenyl diphosphate <=> Geranyl diphosphate. Dimethylallyl diphosphate + Isopentenyl diphosphate <=> Diphosphate + Geranyl diphosphate (R01658, EC 2.5.1.1). Catalysed by farnesyl diphosphate synthase: DJ533_14050.
2. Geranyl diphosphate + Isopentenyl diphosphate <=> trans,trans-Farnesyl diphosphate. Geranyl diphosphate + Isopentenyl diphosphate <=> Diphosphate + trans,trans-Farnesyl diphosphate (R02003, EC 2.5.1.10). Catalysed by farnesyl diphosphate synthase: DJ533_14050.
